Metabolic pathways - Escherichia coli O7:K1 CE10 (part 5 of 10)
KEGG pathway eoc01100
Organism: Escherichia coli O7:K1 CE10 (Prokaryotes > Bacteria > Enterobacteria > Escherichia)
Derived from the reference map by orthology, which does not show that the pathway is active here.

Histidine degradation, histidine => N-formiminoglutamate => glutamate (module M00045, complete in this genome)
(4) N-Formimino-L-glutamate <=> N-Formyl-L-glutamate. Reaction R02286. No gene is listed for this step.
(5) N-Formyl-L-glutamate <=> L-Glutamate. Reaction R00525. No gene is listed for this step.
Alternative to steps 4-5: N-Formimino-L-glutamate <=> L-Glutamate. N-Formimino-L-glutamate + H2O <=> L-Glutamate + Formamide (R02285, EC 3.5.3.8). Catalysed by formiminoglutamase: hutG (CE10_0722).

Assimilatory sulfate reduction, sulfate => H2S (module M00176, complete in this genome)
(1) Sulfate <=> Adenylyl sulfate. ATP + Sulfate <=> Diphosphate + Adenylyl sulfate (R00529, EC 2.7.7.4). Catalysed by sulfate adenylyltransferase subunit 1: cysN (CE10_3176); sulfate adenylyltransferase subunit 2: cysD (CE10_3177).
(2) Adenylyl sulfate <=> 3'-Phosphoadenylyl sulfate. ATP + Adenylyl sulfate <=> ADP + 3'-Phosphoadenylyl sulfate (R00509, EC 2.7.1.25). Catalysed by adenylylsulfate kinase: cysC (CE10_3175).
(3) 3'-Phosphoadenylyl sulfate <=> Sulfite. Thioredoxin + 3'-Phosphoadenylyl sulfate <=> Thioredoxin disulfide + Sulfite + Adenosine 3',5'-bisphosphate (R02021, EC 1.8.4.8). Catalysed by phosphoadenosine phosphosulfate reductase: cysH (CE10_3179).
(4) Sulfite <=> Hydrogen sulfide. Hydrogen sulfide + 3 NADP+ + 3 H2O <=> Sulfite + 3 NADPH + 3 H+ (R00858, EC 1.8.1.2). Catalysed by sulfite reductase (NADPH) flavoprotein alpha-component: cysJ (CE10_3181); sulfite reductase (NADPH) hemoprotein beta-component: cysI (CE10_3180).

Glycine cleavage system (module M00621, complete in this genome)
(1) Glycine + Lipoylprotein <=> [Protein]-S8-aminomethyldihydrolipoyllysine + CO2 (R03425, EC 1.4.4.2). Catalysed by glycine cleavage system P protein (glycine dehydrogenase): gcvP (CE10_3341).
(2) [Protein]-S8-aminomethyldihydrolipoyllysine + Tetrahydrofolate <=> Dihydrolipoylprotein + 5,10-Methylenetetrahydrofolate + Ammonia (R04125, EC 2.1.2.10). Catalysed by glycine cleavage system T protein (aminomethyltransferase): gcvT (CE10_3343).
(3) Dihydrolipoylprotein <=> Lipoylprotein. Dihydrolipoylprotein + NAD+ <=> Lipoylprotein + NADH + H+ (R03815, EC 1.8.1.4). Catalysed by dihydrolipoyl dehydrogenase: lpd.
(4) From the substrate of step 2: Glycine + Tetrahydrofolate <=> Ammonia + 5,10-Methylenetetrahydrofolate. Glycine + Tetrahydrofolate + NAD+ <=> 5,10-Methylenetetrahydrofolate + Ammonia + CO2 + NADH + H+ (R01221, EC 1.4.1.27). Catalysed by glycine cleavage system P protein (glycine dehydrogenase): gcvP; dihydrolipoyl dehydrogenase: lpd; glycine cleavage system T protein (aminomethyltransferase): gcvT; glycine cleavage system H protein: gcvH (CE10_3342).

Galactose degradation, Leloir pathway, galactose => alpha-D-glucose-1P (module M00632, complete in this genome)
(1) D-Galactose <=> alpha-D-Galactose (R10619, EC 5.1.3.3). Catalysed by aldose 1-epimerase: galM (CE10_0760), yihR (CE10_4543).
(2) alpha-D-Galactose <=> alpha-D-Galactose 1-phosphate. ATP + alpha-D-Galactose <=> ADP + alpha-D-Galactose 1-phosphate (R01092, EC 2.7.1.6). Catalysed by galactokinase: galK (CE10_0761).
(3) alpha-D-Galactose 1-phosphate + UDP-glucose <=> UDP-alpha-D-galactose + D-Glucose 1-phosphate. UDP-glucose + alpha-D-Galactose 1-phosphate <=> D-Glucose 1-phosphate + UDP-alpha-D-galactose (R00955, EC 2.7.7.12). Catalysed by UDPglucose--hexose-1-phosphate uridylyltransferase: galT (CE10_0762).
(4) UDP-alpha-D-galactose <=> UDP-glucose. UDP-glucose <=> UDP-alpha-D-galactose (R00291, EC 5.1.3.2). Catalysed by UDP-glucose 4-epimerase: galE (CE10_0763).

Leucine biosynthesis, 2-oxoisovalerate => 2-oxoisocaproate (module M00432, complete in this genome)
(1) 3-Methyl-2-oxobutanoic acid + Acetyl-CoA <=> alpha-Isopropylmalate. alpha-Isopropylmalate + CoA <=> Acetyl-CoA + 3-Methyl-2-oxobutanoic acid + H2O (R01213, EC 2.3.3.13). Catalysed by 2-isopropylmalate synthase: leuA (CE10_0077).
(2) alpha-Isopropylmalate => (2R,3S)-3-Isopropylmalate. alpha-Isopropylmalate <=> 2-Isopropylmaleate + H2O (R03968, EC 4.2.1.33). Catalysed by 3-isopropylmalate/(R)-2-methylmalate dehydratase large subunit: leuC (CE10_0075); 3-isopropylmalate/(R)-2-methylmalate dehydratase small subunit: leuD (CE10_0074). Then: (2R,3S)-3-Isopropylmalate <=> 2-Isopropylmaleate + H2O (R04001, EC 4.2.1.33). Catalysed by 3-isopropylmalate/(R)-2-methylmalate dehydratase large subunit: leuC; 3-isopropylmalate/(R)-2-methylmalate dehydratase small subunit: leuD.
(3) (2R,3S)-3-Isopropylmalate <=> 4-Methyl-2-oxopentanoate. (2R,3S)-3-Isopropylmalate + NAD+ <=> (2S)-2-Isopropyl-3-oxosuccinate + NADH + H+ (R04426, EC 1.1.1.85). Catalysed by 3-isopropylmalate dehydrogenase: leuB (CE10_0076). Then: 4-Methyl-2-oxopentanoate + CO2 <=> (2S)-2-Isopropyl-3-oxosuccinate (R01652). Non-enzymatic.

Fatty acid biosynthesis, initiation (module M00082, complete in this genome)
(1) Acetyl-CoA <=> Malonyl-CoA. ATP + Acetyl-CoA + HCO3- <=> ADP + Orthophosphate + Malonyl-CoA (R00742, EC 6.4.1.2). Catalysed by acetyl-CoA carboxylase, biotin carboxylase subunit: accC (CE10_3783); acetyl-CoA carboxylase carboxyl transferase subunit alpha: accA (CE10_0187); acetyl-CoA carboxylase carboxyl transferase subunit beta: accD (CE10_2701); acetyl-CoA carboxylase biotin carboxyl carrier protein: accB (CE10_3782).
(2) Malonyl-CoA <=> Malonyl-[acyl-carrier protein]. Malonyl-CoA + Acyl-carrier protein <=> CoA + Malonyl-[acyl-carrier protein] (R01626, EC 2.3.1.39). Catalysed by [acyl-carrier-protein] S-malonyltransferase: fabD (CE10_1172).
(3) From the substrate of step 1: Acetyl-CoA <=> Acetyl-[acyl-carrier protein]. Reaction R01624. No gene is listed for this step.
(4) Acetyl-[acyl-carrier protein] + Malonyl-[acyl-carrier protein] <=> Acetoacetyl-[acp]. Reaction R04355 (fabB, fabF), as in step 1 of module M00083.
Alternative to steps 3-4: Acetyl-CoA + Malonyl-[acyl-carrier protein] <=> Acetoacetyl-[acp]. Acetyl-CoA + Malonyl-[acyl-carrier protein] <=> Acetoacetyl-[acp] + CoA + CO2 (R10707, EC 2.3.1.180). Catalysed by 3-oxoacyl-[acyl-carrier-protein] synthase III: fabH (CE10_1171).

Pyruvate oxidation, pyruvate => acetyl-CoA (module M00307, complete in this genome)
(1) Pyruvate + Thiamin diphosphate => 2-(alpha-Hydroxyethyl)thiamine diphosphate. Pyruvate + Thiamin diphosphate <=> 2-(alpha-Hydroxyethyl)thiamine diphosphate + CO2 (R00014, EC 1.2.4.1, 2.2.1.6). Catalysed by pyruvate dehydrogenase E1 component: aceE (CE10_0114); acetolactate synthase I/II/III large subunit: ilvI, ilvB, ilvG; acetolactate synthase I/III small subunit: ilvH, ilvN; acetolactate synthase II small subunit: ilvM.
(2) 2-(alpha-Hydroxyethyl)thiamine diphosphate + Enzyme N6-(lipoyl)lysine <=> [Dihydrolipoyllysine-residue acetyltransferase] S-acetyldihydrolipoyllysine + Thiamin diphosphate (R03270, EC 1.2.4.1). Catalysed by pyruvate dehydrogenase E1 component: aceE.
(3) [Dihydrolipoyllysine-residue acetyltransferase] S-acetyldihydrolipoyllysine => Acetyl-CoA + Enzyme N6-(dihydrolipoyl)lysine. Reaction R02569. No gene is listed for this step.
Alternative to steps 1-3: Pyruvate <=> Acetyl-CoA. Pyruvate + CoA + NAD+ <=> Acetyl-CoA + CO2 + NADH + H+ (R00209, EC 1.2.1.104). Catalysed by pyruvate dehydrogenase E1 component: aceE; dihydrolipoyl dehydrogenase: lpd. Alternatively: 2 Reduced ferredoxin + Acetyl-CoA + CO2 + 2 H+ <=> 2 Oxidized ferredoxin + Pyruvate + CoA (R01196, EC 1.2.7.1). Catalysed by pyruvate-ferredoxin/flavodoxin oxidoreductase: ydbK (CE10_1592). Alternatively: Pyruvate + CoA + Oxidized flavodoxin <=> Acetyl-CoA + CO2 + Reduced flavodoxin (R10866, EC 1.2.8.1). Catalysed by pyruvate-ferredoxin/flavodoxin oxidoreductase: ydbK.
(4) Enzyme N6-(dihydrolipoyl)lysine <=> Enzyme N6-(lipoyl)lysine. Reaction R07618 (lpd), as in step 6 of module M00009.

dTDP-L-Rha biosynthesis, Glc-1P => dTDP-L-Rha (module M00793, complete in this genome)
(1) D-Glucose 1-phosphate <=> dTDP-glucose. dTTP + D-Glucose 1-phosphate <=> Diphosphate + dTDP-glucose (R02328, EC 2.7.7.24). Catalysed by glucose-1-phosphate thymidylyltransferase: rfbA (CE10_2356), rffH (CE10_4432).
(2) dTDP-glucose <=> dTDP-4-oxo-6-deoxy-D-glucose. dTDP-glucose <=> dTDP-4-oxo-6-deoxy-D-glucose + H2O (R06513, EC 4.2.1.46). Catalysed by dTDP-glucose 4,6-dehydratase: rfbB (CE10_2358), rffG (CE10_4431).
(3) dTDP-4-oxo-6-deoxy-D-glucose <=> dTDP-4-dehydro-beta-L-rhamnose (R06514, EC 5.1.3.13). Catalysed by dTDP-4-dehydrorhamnose 3,5-epimerase: rfbC (CE10_2355).
(4) dTDP-4-dehydro-beta-L-rhamnose <=> dTDP-L-rhamnose. dTDP-L-rhamnose + NADP+ <=> dTDP-4-dehydro-beta-L-rhamnose + NADPH + H+ (R02777, EC 1.1.1.133). Catalysed by dTDP-4-dehydrorhamnose reductase: rfbD (CE10_2357).

Glycogen biosynthesis, glucose-1P => glycogen/starch (module M00854, complete in this genome)
(1) D-Glucose 1-phosphate <=> UDP-glucose. UTP + D-Glucose 1-phosphate <=> Diphosphate + UDP-glucose (R00289, EC 2.7.7.9). Catalysed by UTP--glucose-1-phosphate uridylyltransferase: galU (CE10_1413), galF (CE10_2359).
(2) UDP-glucose <=> Amylose. Reaction R00292. No gene is listed for this step.
(3) From the substrate of step 1: D-Glucose 1-phosphate <=> ADP-glucose. ATP + D-Glucose 1-phosphate <=> Diphosphate + ADP-glucose (R00948, EC 2.7.7.27). Catalysed by glucose-1-phosphate adenylyltransferase: glgC (CE10_3952).
(4) ADP-glucose <=> Amylose. ADP-glucose + Amylose <=> ADP + Amylose (R02421, EC 2.4.1.21). Catalysed by starch synthase: glgA (CE10_3951).
(5) Amylose <=> Starch (R02110, EC 2.4.1.18). Catalysed by 1,4-alpha-glucan branching enzyme: glgB (CE10_3954).

Lipoic acid biosynthesis, plants and bacteria, octanoyl-ACP => dihydrolipoyl-E2/H (module M00881, complete in this genome)
(1) Octanoyl-[acp] <=> [Lipoyl-carrier protein E2]-N6-octanoyl-L-lysine. Octanoyl-[acp] + Lipoyl-carrier protein E2 <=> [Lipoyl-carrier protein E2]-N6-octanoyl-L-lysine + Acyl-carrier protein (R12427, EC 2.3.1.181). Catalysed by lipoyl(octanoyl) transferase: lipB (CE10_0628).
(2) [Lipoyl-carrier protein E2]-N6-octanoyl-L-lysine <=> Enzyme N6-(dihydrolipoyl)lysine. [Lipoyl-carrier protein E2]-N6-octanoyl-L-lysine + [Fe-S] cluster scaffold protein carrying a [4Fe-4S]2+ cluster + 2 S-Adenosyl-L-methionine + 2 Reduced [2Fe-2S] ferredoxin + 8 H+ <=> Enzyme N6-(dihydrolipoyl)lysine + [Fe-S] cluster scaffold protein + 2 Hydrogen sulfide + 4 Fe2+ + 2 L-Methionine + 2 5'-Deoxyadenosine + 2 Oxidized [2Fe-2S] ferredoxin (R12423, EC 2.8.1.8). Catalysed by lipoyl synthase: lipA (CE10_0626).
(3) From the substrate of step 1: Octanoyl-[acp] <=> [Glycine cleavage system H]-N6-octanoyl-L-lysine. Octanoyl-[acp] + Glycine cleavage system H <=> [Glycine cleavage system H]-N6-octanoyl-L-lysine + Acyl-carrier protein (R12428, EC 2.3.1.181). Catalysed by lipoyl(octanoyl) transferase: lipB.
(4) [Glycine cleavage system H]-N6-octanoyl-L-lysine <=> Dihydrolipoylprotein. [Glycine cleavage system H]-N6-octanoyl-L-lysine + [Fe-S] cluster scaffold protein carrying a [4Fe-4S]2+ cluster + 2 S-Adenosyl-L-methionine + 2 Reduced [2Fe-2S] ferredoxin + 8 H+ <=> Dihydrolipoylprotein + [Fe-S] cluster scaffold protein + 2 Hydrogen sulfide + 4 Fe2+ + 2 L-Methionine + 2 5'-Deoxyadenosine + 2 Oxidized [2Fe-2S] ferredoxin (R12424, EC 2.8.1.8). Catalysed by lipoyl synthase: lipA.

Guanine ribonucleotide degradation, GMP => Urate (module M00959, complete in this genome)
(1) GMP <=> Guanosine. GMP + H2O <=> Guanosine + Orthophosphate (R01227, EC 3.1.3.5, 3.1.3.-). Catalysed by 5'-nucleotidase: nagD; 5'/3'-nucleotidase: surE; 5'-nucleotidase / UDP-sugar diphosphatase: ushA; GMP/IMP 5'-nucleotidase: yrfG.
(2) Guanosine <=> Guanine. Guanosine + Orthophosphate <=> Guanine + alpha-D-Ribose 1-phosphate (R02147, EC 2.4.2.1). Catalysed by purine-nucleoside phosphorylase: xapA; purine-nucleoside phosphorylase: deoD; purine-nucleoside/S-methyl-5'-thioadenosine phosphorylase / adenosine deaminase: yfiH; purine/pyrimidine-nucleoside phosphorylase: yaiE.
(3) Guanine <=> Xanthine. Guanine + H2O <=> Xanthine + Ammonia (R01676, EC 3.5.4.3). Catalysed by guanine deaminase: guaD (CE10_3322).
(4) Xanthine <=> Urate. Reaction R02103 (xdhA, xdhB, xdhC), as in step 7 of module M00958.

Aerobactin biosynthesis, lysine => aerobactin (module M00918, complete in this genome)
(1) L-Lysine <=> N6-Hydroxy-L-lysine. L-Lysine + Oxygen + NADPH + H+ <=> N6-Hydroxy-L-lysine + NADP+ + H2O (R00448, EC 1.14.13.59). Catalysed by lysine N6-hydroxylase: iucD (CE10_3449).
(2) N6-Hydroxy-L-lysine <=> N6-Acetyl-N6-hydroxy-L-lysine. Acetyl-CoA + N6-Hydroxy-L-lysine <=> CoA + N6-Acetyl-N6-hydroxy-L-lysine (R03168, EC 2.3.1.102). Catalysed by acetyl CoA:N6-hydroxylysine acetyl transferase: iucB (CE10_3447).
(3) N6-Acetyl-N6-hydroxy-L-lysine + Citrate <=> N2-Citryl-N6-acetyl-N6-hydroxy-L-lysine. Citrate + N6-Acetyl-N6-hydroxy-L-lysine + ATP <=> N2-Citryl-N6-acetyl-N6-hydroxy-L-lysine + AMP + Diphosphate (R10090, EC 6.3.2.38). Catalysed by N2-citryl-N6-acetyl-N6-hydroxylysine synthase: iucA (CE10_3446).
(4) N2-Citryl-N6-acetyl-N6-hydroxy-L-lysine <=> Aerobactin. N2-Citryl-N6-acetyl-N6-hydroxy-L-lysine + N6-Acetyl-N6-hydroxy-L-lysine + ATP <=> Aerobactin + AMP + Diphosphate (R10091, EC 6.3.2.39). Catalysed by aerobactin synthase: iucC (CE10_3448).

Thiamine salvage pathway, HMP/HET => TMP (module M00899, complete in this genome)
(1) 5-(2-Hydroxyethyl)-4-methylthiazole <=> 4-Methyl-5-(2-phosphooxyethyl)thiazole. ATP + 5-(2-Hydroxyethyl)-4-methylthiazole <=> ADP + 4-Methyl-5-(2-phosphooxyethyl)thiazole (R04448, EC 2.7.1.50). Catalysed by hydroxyethylthiazole kinase: thiM (CE10_2418).
(2) New starting compound: 4-Amino-5-hydroxymethyl-2-methylpyrimidine <=> 4-Amino-2-methyl-5-(phosphooxymethyl)pyrimidine. ATP + 4-Amino-5-hydroxymethyl-2-methylpyrimidine <=> ADP + 4-Amino-2-methyl-5-(phosphooxymethyl)pyrimidine (R03471, EC 2.7.1.49). Catalysed by hydroxymethylpyrimidine/phosphomethylpyrimidine kinase: thiD.
(3) 4-Amino-2-methyl-5-(phosphooxymethyl)pyrimidine <=> 4-Amino-5-hydroxymethyl-2-methylpyrimidine diphosphate. Reaction R04509 (thiD), as in step 7 of module M00127.
(4) 4-Amino-5-hydroxymethyl-2-methylpyrimidine diphosphate + 4-Methyl-5-(2-phosphooxyethyl)thiazole <=> Thiamin monophosphate. 4-Amino-5-hydroxymethyl-2-methylpyrimidine diphosphate + 4-Methyl-5-(2-phosphooxyethyl)thiazole <=> Diphosphate + Thiamin monophosphate (R03223, EC 2.5.1.3). Catalysed by thiamine-phosphate pyrophosphorylase: thiE.

dTDP-D-Fuc4NAc biosynthesis, Glc-1P => dTDP-D-Fuc4NAc (module M01025, complete in this genome)
(1) D-Glucose 1-phosphate <=> dTDP-glucose. Reaction R02328 (rfbA, rffH), as in step 1 of module M00793.
(2) dTDP-glucose <=> dTDP-4-oxo-6-deoxy-D-glucose. Reaction R06513 (rfbB, rffG), as in step 2 of module M00793.
(3) dTDP-4-oxo-6-deoxy-D-glucose <=> dTDP-4-amino-4,6-dideoxy-D-galactose. dTDP-4-amino-4,6-dideoxy-D-galactose + 2-Oxoglutarate <=> dTDP-4-oxo-6-deoxy-D-glucose + L-Glutamate (R04438, EC 2.6.1.59). Catalysed by dTDP-4-amino-4,6-dideoxygalactose transaminase: rffA (CE10_4434).
(4) dTDP-4-amino-4,6-dideoxy-D-galactose <=> dTDP-4-acetamido-4,6-dideoxy-alpha-D-galactose. Acetyl-CoA + dTDP-4-amino-4,6-dideoxy-D-galactose <=> CoA + dTDP-4-acetamido-4,6-dideoxy-alpha-D-galactose (R10142, EC 2.3.1.210). Catalysed by dTDP-4-amino-4,6-dideoxy-D-galactose acyltransferase: rffC (CE10_4433).

Serine biosynthesis, glycerate-3P => serine (module M00020, complete in this genome)
(1) 3-Phospho-D-glycerate <=> 3-Phosphonooxypyruvate. 3-Phospho-D-glycerate + NAD+ <=> 3-Phosphonooxypyruvate + NADH + H+ (R01513, EC 1.1.1.95). Catalysed by D-3-phosphoglycerate dehydrogenase / 2-oxoglutarate reductase: serA (CE10_3350).
(2) 3-Phosphonooxypyruvate <=> O-Phospho-L-serine. O-Phospho-L-serine + 2-Oxoglutarate <=> 3-Phosphonooxypyruvate + L-Glutamate (R04173, EC 2.6.1.52). Catalysed by phosphoserine aminotransferase: serC.
(3) O-Phospho-L-serine <=> L-Serine. O-Phospho-L-serine + H2O <=> L-Serine + Orthophosphate (R00582, EC 3.1.3.3). Catalysed by phosphoserine phosphatase: serB (CE10_5193).

Phenylalanine biosynthesis, chorismate => phenylpyruvate => phenylalanine (module M00024, complete in this genome)
(1) Chorismate <=> Prephenate (R01715, EC 5.4.99.5). Catalysed by chorismate mutase / prephenate dehydratase: pheA (CE10_3033); chorismate mutase / prephenate dehydrogenase: tyrA (CE10_3034).
(2) Prephenate <=> Phenylpyruvate. Prephenate <=> Phenylpyruvate + H2O + CO2 (R01373, EC 4.2.1.51). Catalysed by chorismate mutase / prephenate dehydratase: pheA.
(3) Phenylpyruvate <=> L-Phenylalanine. L-Phenylalanine + 2-Oxoglutarate <=> Phenylpyruvate + L-Glutamate (R00694, EC 2.6.1.1, 2.6.1.57, 2.6.1.9). Catalysed by aspartate aminotransferase: aspC (CE10_0956); histidinol-phosphate aminotransferase: hisC; aromatic-amino-acid transaminase: tyrB (CE10_4767).

Tyrosine biosynthesis, chorismate => HPP => tyrosine (module M00025, complete in this genome)
(1) Chorismate <=> Prephenate. Reaction R01715 (pheA, tyrA), as in step 1 of module M00024.
(2) Prephenate <=> 3-(4-Hydroxyphenyl)pyruvate. Prephenate + NAD+ <=> 3-(4-Hydroxyphenyl)pyruvate + CO2 + NADH + H+ (R01728, EC 1.3.1.12). Catalysed by chorismate mutase / prephenate dehydrogenase: tyrA.
(3) 3-(4-Hydroxyphenyl)pyruvate <=> L-Tyrosine. L-Tyrosine + 2-Oxoglutarate <=> 3-(4-Hydroxyphenyl)pyruvate + L-Glutamate (R00734, EC 2.6.1.1, 2.6.1.57, 2.6.1.9). Catalysed by aspartate aminotransferase: aspC; histidinol-phosphate aminotransferase: hisC; aromatic-amino-acid transaminase: tyrB.

Proline biosynthesis, glutamate => proline (module M00015, complete in this genome)
(1) L-Glutamate <=> L-Glutamyl 5-phosphate. ATP + L-Glutamate <=> ADP + L-Glutamyl 5-phosphate (R00239, EC 2.7.2.11). Catalysed by glutamate 5-kinase: proB (CE10_0243).
(2) L-Glutamyl 5-phosphate <=> L-Glutamate 5-semialdehyde. L-Glutamate 5-semialdehyde + Orthophosphate + NADP+ <=> L-Glutamyl 5-phosphate + NADPH + H+ (R03313, EC 1.2.1.41). Catalysed by glutamate-5-semialdehyde dehydrogenase: proA (CE10_0244).
(3) L-Glutamate 5-semialdehyde <=> (S)-1-Pyrroline-5-carboxylate. L-Glutamate 5-semialdehyde <=> (S)-1-Pyrroline-5-carboxylate + H2O (R03314). Non-enzymatic.
(4) (S)-1-Pyrroline-5-carboxylate <=> L-Proline. L-Proline + NADP+ <=> (S)-1-Pyrroline-5-carboxylate + NADPH + H+ (R01251, EC 1.5.1.2). Catalysed by pyrroline-5-carboxylate reductase: proC (CE10_0349).

Betaine biosynthesis, choline => betaine (module M00555, complete in this genome)
(1) Choline <=> Betaine aldehyde. Choline + Acceptor <=> Betaine aldehyde + Reduced acceptor (R01025, EC 1.1.99.1). Catalysed by choline dehydrogenase: betA (CE10_0276).
(2) Betaine aldehyde <=> Betaine. Betaine aldehyde + NAD+ + H2O <=> Betaine + NADH + 2 H+ (R02565, EC 1.2.1.8). Catalysed by betaine-aldehyde dehydrogenase: betB (CE10_0277). Alternatively: Betaine aldehyde + NADP+ + H2O <=> Betaine + NADPH + 2 H+ (R02566, EC 1.2.1.8). Catalysed by betaine-aldehyde dehydrogenase: betB.

Phosphatidylethanolamine (PE) biosynthesis, PA => PS => PE (module M00093, complete in this genome)
(1) Phosphatidate <=> CDP-diacylglycerol. CTP + Phosphatidate <=> Diphosphate + CDP-diacylglycerol (R01799, EC 2.7.7.41). Catalysed by phosphatidate cytidylyltransferase: cdsA (CE10_0177), ynbB (CE10_1608).
(2) CDP-diacylglycerol <=> Phosphatidylserine. CDP-diacylglycerol + L-Serine <=> CMP + Phosphatidylserine (R01800, EC 2.7.8.8). Catalysed by CDP-diacylglycerol---serine O-phosphatidyltransferase: pssA (CE10_3020).
(3) Phosphatidylserine <=> Phosphatidylethanolamine. Phosphatidylserine <=> Phosphatidylethanolamine + CO2 (R02055, EC 4.1.1.65). Catalysed by phosphatidylserine decarboxylase: psd (CE10_4899).

Arginine biosynthesis, ornithine => arginine (module M00844, complete in this genome)
(1) Carbamoyl phosphate + L-Ornithine <=> L-Citrulline. Carbamoyl phosphate + L-Ornithine <=> Orthophosphate + L-Citrulline (R01398, EC 2.1.3.3). Catalysed by ornithine carbamoyltransferase: argF (CE10_4995), argI (CE10_4999).
(2) L-Citrulline + L-Aspartate <=> N-(L-Arginino)succinate. ATP + L-Citrulline + L-Aspartate <=> AMP + Diphosphate + N-(L-Arginino)succinate (R01954, EC 6.3.4.5). Catalysed by argininosuccinate synthase: argG (CE10_3702).
(3) N-(L-Arginino)succinate <=> L-Arginine + Fumarate. N-(L-Arginino)succinate <=> Fumarate + L-Arginine (R01086, EC 4.3.2.1). Catalysed by argininosuccinate lyase: argH (CE10_4634).

Sulfoquinovose degradation, sulfoglycolytic Embden-Meyerhof pathway, beta-sulfoquinovose => (S)-DHPS (module M01049, complete in this genome)
(1) 6-Sulfo-beta-D-quinovose <=> 6-Deoxy-6-sulfo-D-fructose (R10765, EC 5.3.1.31). Catalysed by sulfoquinovose isomerase: yihS (CE10_4544).
(2) 6-Deoxy-6-sulfo-D-fructose <=> 6-Deoxy-6-sulfo-D-fructose 1-phosphate. ATP + 6-Deoxy-6-sulfo-D-fructose <=> ADP + 6-Deoxy-6-sulfo-D-fructose 1-phosphate (R10970, EC 2.7.1.184). Catalysed by sulfofructose kinase: yihV (CE10_4547).
(3) 6-Deoxy-6-sulfo-D-fructose 1-phosphate <=> (2S)-3-Sulfolactaldehyde. 6-Deoxy-6-sulfo-D-fructose 1-phosphate <=> Glycerone phosphate + (2S)-3-Sulfolactaldehyde (R10760, EC 4.1.2.57). Catalysed by sulfofructosephosphate aldolase: yihT (CE10_4545).
(4) (2S)-3-Sulfolactaldehyde <=> (2S)-2,3-Dihydroxypropane-1-sulfonate. (2S)-2,3-Dihydroxypropane-1-sulfonate + NAD+ <=> (2S)-3-Sulfolactaldehyde + NADH + H+ (R10719, EC 1.1.1.373). Catalysed by 4-hydroxybutyrate dehydrogenase / sulfolactaldehyde 3-reductase: yihU (CE10_4546).

GDP-Man biosynthesis, Fru-6P => GDP-Man (module M01000, complete in this genome)
(1) D-Fructose 6-phosphate <=> D-Mannose 6-phosphate. D-Mannose 6-phosphate <=> D-Fructose 6-phosphate (R00772, EC 5.3.1.8). Catalysed by mannose-6-phosphate isomerase: manA (CE10_1885).
(2) D-Mannose 6-phosphate <=> D-Mannose 1-phosphate (R01818, EC 5.4.2.8). Catalysed by phosphomannomutase: cpsG1 (CE10_2346), cpsG2 (CE10_2365).
(3) D-Mannose 1-phosphate <=> GDP-mannose. GTP + D-Mannose 1-phosphate <=> Diphosphate + GDP-mannose (R00885, EC 2.7.7.13). Catalysed by mannose-1-phosphate guanylyltransferase: cpsB1 (CE10_2347), cpsB2 (CE10_2366).

Cysteine biosynthesis, serine => cysteine (module M00021, complete in this genome)
(1) L-Serine <=> O-Acetyl-L-serine. L-Serine + Acetyl-CoA <=> O-Acetyl-L-serine + CoA (R00586, EC 2.3.1.30). Catalysed by serine O-acetyltransferase: cysE (CE10_4167).
(2) O-Acetyl-L-serine + Hydrogen sulfide <=> L-Cysteine. O-Acetyl-L-serine + Hydrogen sulfide <=> L-Cysteine + Acetate (R00897, EC 2.5.1.47). Catalysed by cysteine synthase: cysK (CE10_2797).

C10-C20 isoprenoid biosynthesis, bacteria (module M00364, complete in this genome)
(1) Dimethylallyl diphosphate + Isopentenyl diphosphate <=> Geranyl diphosphate. Dimethylallyl diphosphate + Isopentenyl diphosphate <=> Diphosphate + Geranyl diphosphate (R01658, EC 2.5.1.1). Catalysed by farnesyl diphosphate synthase: ispA (CE10_0388).
(2) Geranyl diphosphate + Isopentenyl diphosphate <=> trans,trans-Farnesyl diphosphate. Geranyl diphosphate + Isopentenyl diphosphate <=> Diphosphate + trans,trans-Farnesyl diphosphate (R02003, EC 2.5.1.10). Catalysed by farnesyl diphosphate synthase: ispA.
(3) trans,trans-Farnesyl diphosphate + Isopentenyl diphosphate <=> Geranylgeranyl diphosphate. Reaction R02061. No gene is listed for this step.

Glutathione biosynthesis, glutamate => glutathione (module M00118, complete in this genome)
(1) L-Glutamate <=> gamma-L-Glutamyl-L-cysteine. ATP + L-Glutamate + L-Cysteine <=> ADP + Orthophosphate + gamma-L-Glutamyl-L-cysteine (R00894, EC 6.3.2.2). Catalysed by glutamate---cysteine ligase: gshA (CE10_3110); glutamate---cysteine ligase / carboxylate-amine ligase: ybdK (CE10_0579).
(2) gamma-L-Glutamyl-L-cysteine <=> Glutathione. ATP + gamma-L-Glutamyl-L-cysteine + Glycine <=> ADP + Orthophosphate + Glutathione (R00497, EC 6.3.2.3). Catalysed by glutathione synthase: gshB (CE10_3389).

Phosphate acetyltransferase-acetate kinase pathway, acetyl-CoA => acetate (module M00579, complete in this genome)
(1) Acetyl-CoA <=> Acetyl phosphate. Acetyl-CoA + Orthophosphate <=> CoA + Acetyl phosphate (R00230, EC 2.3.1.8). Catalysed by phosphotransacetylase: eutD (CE10_2832); phosphate acetyltransferase: pta (CE10_2680); putative phosphotransacetylase: CE10_4251.
(2) Acetyl phosphate <=> Acetate. ATP + Acetate <=> ADP + Acetyl phosphate (R00315, EC 2.7.2.1). Catalysed by acetate kinase: ackA (CE10_2679).

Glycogen degradation, glycogen => glucose-6P (module M00855, complete in this genome)
(1) Starch <=> D-Glucose 1-phosphate. Starch + Orthophosphate <=> Amylose + D-Glucose 1-phosphate (R02111, EC 2.4.1.1). Catalysed by glycogen phosphorylase: malP (CE10_3938), glgP (CE10_3950); 4-alpha-glucanotransferase: malQ (CE10_3937); glycogen debranching enzyme: glgX (CE10_3953).
(2) D-Glucose 1-phosphate <=> D-Glucose 6-phosphate (R08639, EC 5.4.2.2). Catalysed by phosphoglucomutase: pgm (CE10_0678).

Proline degradation, proline => glutamate (module M00970, complete in this genome)
(1) L-Proline <=> (S)-1-Pyrroline-5-carboxylate. L-Proline + Quinone <=> (S)-1-Pyrroline-5-carboxylate + Hydroquinone (R01253, EC 1.5.5.2). Catalysed by RHH-type transcriptional regulator, proline utilization regulon repressor / proline dehydrogenase / delta 1-pyrroline-5-carboxylate dehydrogenase: putA (CE10_1092).
(2) (S)-1-Pyrroline-5-carboxylate <=> L-Glutamate 5-semialdehyde. L-Glutamate 5-semialdehyde <=> (S)-1-Pyrroline-5-carboxylate + H2O (R03314). Non-enzymatic.
(3) L-Glutamate 5-semialdehyde <=> L-Glutamate. L-Glutamate 5-semialdehyde + NADP+ + H2O <=> L-Glutamate + NADPH + H+ (R13148, EC 1.2.1.88). Catalysed by RHH-type transcriptional regulator, proline utilization regulon repressor / proline dehydrogenase / delta 1-pyrroline-5-carboxylate dehydrogenase: putA.

GDP-L-Fuc biosynthesis, GDP-Man => GDP-L-Fuc (module M01016, complete in this genome)
(1) GDP-mannose <=> GDP-4-dehydro-6-deoxy-D-mannose. GDP-mannose <=> GDP-4-dehydro-6-deoxy-D-mannose + H2O (R00888, EC 4.2.1.47). Catalysed by GDPmannose 4,6-dehydratase: gmd (CE10_2370).
(2) GDP-4-dehydro-6-deoxy-D-mannose <=> GDP-L-fucose. GDP-L-fucose + NADP+ <=> GDP-4-dehydro-6-deoxy-D-mannose + NADPH + H+ (R05692, EC 1.1.1.271). Catalysed by GDP-L-fucose synthase: fcl (CE10_2369).

UDP-ManNAcA biosynthesis, UDP-GlcNAc => UDP-ManNAcA (module M01014, complete in this genome)
(1) UDP-N-acetyl-alpha-D-glucosamine <=> UDP-N-acetyl-D-mannosamine (R00420, EC 5.1.3.14). Catalysed by UDP-N-acetylglucosamine 2-epimerase (non-hydrolysing): rffE (CE10_4429).
(2) UDP-N-acetyl-D-mannosamine <=> UDP-N-acetyl-D-mannosaminouronate. UDP-N-acetyl-D-mannosamine + 2 NAD+ + H2O <=> UDP-N-acetyl-D-mannosaminouronate + 2 NADH + 2 H+ (R03317, EC 1.1.1.336). Catalysed by UDP-N-acetyl-D-mannosaminuronic acid dehydrogenase: rffD (CE10_4430).

Reductive pentose phosphate cycle (Calvin cycle) (module M00165, partly present)
(1) CO2 + D-Ribulose 1,5-bisphosphate <=> 3-Phospho-D-glycerate. Reaction R00024. No gene is listed for this step.
(2) 3-Phospho-D-glycerate <=> 3-Phospho-D-glyceroyl phosphate. Reaction R01512 (pgk), as in step 7 of module M00001.
(3) 3-Phospho-D-glyceroyl phosphate <=> D-Glyceraldehyde 3-phosphate. Reaction R01061 (gapC, gapA), as in step 6 of module M00001.
(4) D-Glyceraldehyde 3-phosphate <=> Glycerone phosphate. Reaction R01015 (tpiA), as in step 5 of module M00001.
(5) D-Glyceraldehyde 3-phosphate + Glycerone phosphate <=> D-Fructose 1,6-bisphosphate. Reaction R01068 (fbaA, CE10_4217, CE10_4218, fbaB), as in step 4 of module M00001.
(6) D-Fructose 1,6-bisphosphate <=> D-Fructose 6-phosphate. Reaction R00762 (yggF, glpX, fbp), as in step 8 of module M00003.
(7) D-Fructose 6-phosphate + D-Glyceraldehyde 3-phosphate <=> D-Erythrose 4-phosphate + D-Xylulose 5-phosphate. Reaction R01067 (tktB, tktA), as in step 8 of module M00004.
(8) D-Erythrose 4-phosphate + Glycerone phosphate <=> Sedoheptulose 1,7-bisphosphate. Sedoheptulose 1,7-bisphosphate <=> Glycerone phosphate + D-Erythrose 4-phosphate (R01829, EC 4.1.2.13). Catalysed by fructose-bisphosphate aldolase, class II: fbaA, CE10_4217, CE10_4218; fructose-bisphosphate aldolase, class I: fbaB.
(9) From the product of step 7: D-Erythrose 4-phosphate + D-Fructose 6-phosphate <=> Sedoheptulose 7-phosphate + D-Glyceraldehyde 3-phosphate. Reaction R08575 (talB, talA), as in step 7 of module M00004.
(10) From the product of step 8: Sedoheptulose 1,7-bisphosphate <=> Sedoheptulose 7-phosphate. Reaction R01845. No gene is listed for this step.
(11) Sedoheptulose 7-phosphate + D-Glyceraldehyde 3-phosphate <=> D-Ribose 5-phosphate + D-Xylulose 5-phosphate. Reaction R01641 (tktB, tktA), as in step 6 of module M00004.
(12) D-Ribose 5-phosphate <=> D-Ribulose 5-phosphate. Reaction R01056 (rpiA, rpiB), as in step 5 of module M00004.
(13) From the product of step 11: D-Xylulose 5-phosphate <=> D-Ribulose 5-phosphate. Reaction R01529 (rpe), as in step 4 of module M00004.
(14) D-Ribulose 5-phosphate <=> D-Ribulose 1,5-bisphosphate. ATP + D-Ribulose 5-phosphate <=> ADP + D-Ribulose 1,5-bisphosphate (R01523, EC 2.7.1.19). Catalysed by phosphoribulokinase: prkB (CE10_3877).

Reductive citrate cycle (Arnon-Buchanan cycle) (module M00173, partly present)
(1) Acetyl-CoA <=> Pyruvate. Reaction R01196 (ydbK), as in the alternative to steps 1-3 of module M00307. Alternatively: Reaction R10866 (ydbK), as in the alternative to steps 1-3 of module M00307.
(2) Pyruvate <=> Phosphoenolpyruvate. ATP + Pyruvate + H2O <=> AMP + Phosphoenolpyruvate + Orthophosphate (R00199, EC 2.7.9.2). Catalysed by pyruvate, water dikinase: ppsA (CE10_1981).
(3) Phosphoenolpyruvate <=> Oxaloacetate. Orthophosphate + Oxaloacetate <=> H2O + Phosphoenolpyruvate + CO2 (R00345, EC 4.1.1.31). Catalysed by phosphoenolpyruvate carboxylase: ppc (CE10_4630).
(4) Oxaloacetate <=> (S)-Malate. Reaction R00342 (mdh), as in step 10 of module M00009.
(5) (S)-Malate <=> Fumarate. Reaction R01082 (ydhZ, CE10_0726, fumA, fumB, fumC, yggD), as in step 9 of module M00009.
(6) Fumarate <=> Succinate. Reaction R02164 (sdhA, sdhB, sdhC, sdhD, frdA, frdB, frdC, frdD), as in step 8 of module M00009.
(7) Succinate <=> Succinyl-CoA. Reaction R00405 (sucD, sucC), as in step 7 of module M00009.
(8) Succinyl-CoA <=> 2-Oxoglutarate. Reaction R01197. No gene is listed for this step.
(9) 2-Oxoglutarate <=> Isocitrate. Reaction R00267 (icdA), as in step 3 of module M00009.
(10) Isocitrate <=> cis-Aconitate. Reaction R01900 (ybhJ, acnA, acnB), as in step 2 of module M00009.
(11) cis-Aconitate <=> Citrate. Reaction R01325 (ybhJ, acnA, acnB), as in step 2 of module M00009.
(12) Citrate <=> (3S)-Citryl-CoA. Reaction R01322. No gene is listed for this step.
(13) (3S)-Citryl-CoA <=> Oxaloacetate + Acetyl-CoA. Reaction R00354. No gene is listed for this step.

Methylaspartate cycle (module M00740, partly present)
(1) Oxaloacetate + Acetyl-CoA <=> Citrate. Reaction R00351 (gltA, prpC), as in step 1 of module M00009.
(2) Citrate <=> cis-Aconitate. Reaction R01325 (ybhJ, acnA, acnB), as in step 2 of module M00009.
(3) cis-Aconitate <=> Isocitrate. Reaction R01900 (ybhJ, acnA, acnB), as in step 2 of module M00009.
